Lactobacillus plantarum strain I61 (Tjmoutinho/Lactobacillus): Fatty acid biosynthesis
Organism: Lactiplantibacillus plantarum
18 reactions and 5 genes.
The model file names no subsystems; reactions are grouped by the subsystem or pathway that their identifiers have in BiGG, VMH, KEGG or MetaCyc, so a group may be only a fragment of its pathway.

1. Dodecanoyl-[acyl-carrier protein]:malonyl-CoA C-acyltransferase(decarboxylating, oxoacyl- and enoyl-reducing), EC 1.3.1.9, 2.3.1.86
   NADH + 2 H+ + (2E)-Dodecenoyl-[acp] -> NAD + Dodecanoyl-ACP  (cytosol)
   Genes: 1590_._324_._peg_._252

2. dodecanoyl-[acyl-carrier-protein]:malonyl-[acyl-carrier-protein] C-acyltransferase (decarboxylating), EC 2.3.1.179, 2.3.1.180, 2.3.1.41
   Dodecanoyl-ACP + Malonyl-acyl-carrierprotein- -> CO2 + 3-oxotetradecanoyl-acp + ACP  (cytosol)
   Genes: (1590_._324_._peg_._242 or 1590_._324_._peg_._773) and 1590_._324_._peg_._246

3. [Acyl-carrier-protein] acetyltransferase
   CoA + H+ + hexadecanoyl-acp <-> Palmitoyl-CoA + ACP  (cytosol)
   Genes: 1590_._324_._peg_._244

4. Malonyl-CoA:[acyl-carrier-protein] S-malonyltransferase, EC 2.3.1.39, 2.3.1.85, 2.3.1.86
   H+ + Malonyl-CoA + ACP <-> CoA + Malonyl-acyl-carrierprotein-  (cytosol)
   Genes: 1590_._324_._peg_._244

5. butyryl-[acyl-carrier protein]:malonyl-[acyl-carrier-protein] C-acyltransferase (decarboxylating), EC 2.3.1.179, 2.3.1.180, 2.3.1.41
   Butyryl-ACP + Malonyl-acyl-carrierprotein- -> CO2 + 3-Oxohexanoyl-[acp] + ACP  (cytosol)
   Genes: (1590_._324_._peg_._242 or 1590_._324_._peg_._773) and 1590_._324_._peg_._246

6. acetyl-CoA:[acyl-carrier-protein] S-acetyltransferase, EC 2.3.1.179, 2.3.1.180, 2.3.1.38
   Acetyl-CoA + ACP <-> CoA + Acetyl-ACP  (cytosol)
   Genes: (1590_._324_._peg_._242 or 1590_._324_._peg_._773) and 1590_._324_._peg_._246

7. Acyl-[acyl-carrier-protein]:malonyl-[acyl-carrier-protein] C-acyltransferase (decarboxylating), EC 2.3.1.179, 2.3.1.180, 2.3.1.41
   Malonyl-acyl-carrierprotein- + Acetyl-ACP -> CO2 + Acetoacetyl-ACP + ACP  (cytosol)
   Genes: (1590_._324_._peg_._242 or 1590_._324_._peg_._773) and 1590_._324_._peg_._246

8. hexanoyl-[acyl-carrier protein]:malonyl-[acyl-carrier-protein] C-acyltransferase (decarboxylating), EC 2.3.1.179, 2.3.1.180, 2.3.1.41
   H+ + Hexanoyl-ACP + Malonyl-acyl-carrierprotein- -> CO2 + 3-oxooctanoyl-acp + ACP  (cytosol)
   Genes: (1590_._324_._peg_._242 or 1590_._324_._peg_._773) and 1590_._324_._peg_._246

9. Decanoyl-[acyl-carrier protein]:malonyl-[acyl-carrier-protein] C-acyltransferase (decarboxylating), EC 2.3.1.179, 2.3.1.180, 2.3.1.41
   Decanoyl-ACP + Malonyl-acyl-carrierprotein- -> CO2 + 3-oxododecanoyl-acp + ACP  (cytosol)
   Genes: (1590_._324_._peg_._242 or 1590_._324_._peg_._773) and 1590_._324_._peg_._246

10. Tetradecanoyl-[acyl-carrier protein]:malonyl-[acyl-carrier-protein] C-acyltransferase (decarboxylating), EC 2.3.1.179, 2.3.1.180, 2.3.1.41
   Myristoyl-ACP + Malonyl-acyl-carrierprotein- -> CO2 + 3-oxohexadecanoyl-acp + ACP  (cytosol)
   Genes: (1590_._324_._peg_._242 or 1590_._324_._peg_._773) and 1590_._324_._peg_._246

11. Octanoyl-[acyl-carrier protein]:malonyl-[acyl-carrier-protein] C-acyltransferase (decarboxylating), EC 2.3.1.179, 2.3.1.180, 2.3.1.41
   Octanoyl-ACP + Malonyl-acyl-carrierprotein- -> CO2 + 3-oxodecanoyl-acp + ACP  (cytosol)
   Genes: (1590_._324_._peg_._242 or 1590_._324_._peg_._773) and 1590_._324_._peg_._246

12. Decanoyl-[acyl-carrier protein]:malonyl-CoA C-acyltransferase(decarboxylating, oxoacyl- and enoyl-reducing), EC 1.3.1.9, 2.3.1.86
   NADH + 2 H+ + (2E)-Decenoyl-[acp] -> NAD + Decanoyl-ACP  (cytosol)
   Genes: 1590_._324_._peg_._252

13. Butyryl-[acyl-carrier protein]:malonyl-CoA C-acyltransferase(decarboxylating, oxoacyl- and enoyl-reducing), EC 1.3.1.9, 2.3.1.86
   NADH + 2 H+ + But-2-enoyl-[acyl-carrier protein] -> NAD + Butyryl-ACP  (cytosol)
   Genes: 1590_._324_._peg_._252

14. rxn07579, EC 1.3.1.-, 1.3.1.9
   NADH + H+ + (2E)-Octadecenoyl-[acp] <-> NAD + Stearoyl-[acyl-carrier protein]  (cytosol)
   Genes: 1590_._324_._peg_._252

15. Octanoyl-[acyl-carrier protein]:malonyl-CoA C-acyltransferase(decarboxylating, oxoacyl- and enoyl-reducing), EC 1.3.1.9, 2.3.1.86
   NADH + H+ + (2E)-Octenoyl-[acp] -> NAD + Octanoyl-ACP  (cytosol)
   Genes: 1590_._324_._peg_._252

16. Hexadecanoyl-[acyl-carrier protein]:malonyl-CoA C-acyltransferase(decarboxylating, oxoacyl- and enoyl-reducing), EC 1.3.1.9, 2.3.1.86
   NADH + H+ + (2E)-Hexadecenoyl-[acp] -> NAD + hexadecanoyl-acp  (cytosol)
   Genes: 1590_._324_._peg_._252

17. Tetradecanoyl-[acyl-carrier protein]:malonyl-CoA C-acyltransferase(decarboxylating, oxoacyl- and enoyl-reducing), EC 1.3.1.9, 2.3.1.86
   NADH + 2 H+ + (2E)-Tetradecenoyl-[acp] -> NAD + Myristoyl-ACP  (cytosol)
   Genes: 1590_._324_._peg_._252

18. Hexanoyl-[acyl-carrier protein]:malonyl-CoA C-acyltransferase(decarboxylating, oxoacyl- and enoyl-reducing), EC 1.3.1.9, 2.3.1.86
   NADH + H+ + (2E)-Hexenoyl-[acp] -> NAD + Hexanoyl-ACP  (cytosol)
   Genes: 1590_._324_._peg_._252

Genes: 1590_._324_._peg_._242, 1590_._324_._peg_._773, 1590_._324_._peg_._246, 1590_._324_._peg_._252, 1590_._324_._peg_._244